One subsystem of ecModel_batch (Yeast-Species-GEMs, ec_yHMPu5000034710_Kluyveromyces_dobzhanskii_GEM), a genome-scale metabolic model of an organism that the file does not name: 376 reactions and 200 genes (part 2 of 2).

208. acetyl-CoA C-acyltransferase (myristoyl-CoA), EC 2.3.1.16
   3-oxopalmitoyl-CoA + CoA → acetyl-CoA + myristoyl-CoA  (peroxisome)
   Genes: POT1 [A0A0A8LCC7_9SACH]

209. acetyl-CoA C-acyltransferase (lauroyl-CoA), EC 2.3.1.16
   3-oxotetradecanoyl-CoA + CoA → acetyl-CoA + lauroyl-CoA  (peroxisome)
   Genes: POT1 [A0A0A8LCC7_9SACH]

210. acetyl-CoA C-acyltransferase (octanoyl-CoA), EC 2.3.1.16
   3-oxodecanoyl-CoA + CoA → acetyl-CoA + octanoyl-CoA  (peroxisome)
   Genes: POT1 [A0A0A8LCC7_9SACH]

211. acetyl-CoA C-acyltransferase (decanoyl-CoA), EC 2.3.1.16
   3-oxolauroyl-CoA + CoA → acetyl-CoA + decanoyl-CoA  (peroxisome)
   Genes: POT1 [A0A0A8LCC7_9SACH]

212. acetyl-CoA synthetase nuclear, EC 6.2.1.1
   acetate + ATP + CoA → acetyl-CoA + AMP + diphosphate  (nucleus)
   Genes: ACS2 [YLR153C]

213. homocitrate synthase, EC 2.3.3.14
   2-oxoglutarate + acetyl-CoA + H2O → CoA + H+ + homocitrate  (nucleus)
   Genes: LYS21 [A0A0A8LBH2_9SACH] or LYS20 [YDL182W]

214. adenosine monophosphate deaminase, EC 3.5.4.6
   AMP + H+ + H2O → ammonium + IMP  (cytoplasm)
   Genes: AMD1 [A0A0A8L3Q3_9SACH]

215. mitochondrial alcohol dehydrogenase, EC 1.1.1.1
   acetaldehyde + H+ + NADH → ethanol + NAD  (mitochondrion)
   Genes: ADH3 [A0A0A8LDF2_9SACH]

216. aldehyde dehydrogenase (2-methylbutanol, NAD), EC 1.1.1.1
   2-methylbutanal + H+ + NADH → 2-methylbutanol + NAD  (mitochondrion)
   Genes: ADH3 [A0A0A8LDF2_9SACH]

217. aldehyde dehydrogenase (2-phenylethanol, NAD), EC 1.1.1.1
   H+ + NADH + phenylacetaldehyde → 2-phenylethanol + NAD  (mitochondrion)
   Genes: ADH3 [A0A0A8LDF2_9SACH]

218. aldehyde dehydrogenase (2-phenylethanol, NADP), EC 1.1.1.2
   H+ + NADPH + phenylacetaldehyde → 2-phenylethanol + NADP(+)  (cytoplasm)
   Genes: ADH7 [A0A0A8LA43_9SACH] or ADH6 [YMR318C]

219. aldehyde dehydrogenase (acetylaldehyde, NAD), EC 1.2.1.5
   acetaldehyde + H2O + NAD → acetate + 2 H+ + NADH  (mitochondrion)
   Genes: ALD4 [YOR374W]

220. acetyl-CoA synthetase (No1)
   acetate [mitochondrion] + ATP [mitochondrion] + CoA [mitochondrion] + 4.1708e-06 prot_A0A0A8L7A8 [cytoplasm] → acetyl-CoA [mitochondrion] + AMP [mitochondrion] + diphosphate [mitochondrion]
   Genes: ACS1 [A0A0A8L7A8_9SACH]

221. acetyl-CoA C-acetyltransferase, EC 2.3.1.9
   2 acetyl-CoA → acetoacetyl-CoA + CoA  (mitochondrion)
   Genes: ERG10 [A0A0A8L6J9_9SACH]

222. acetyl-CoA C-acetyltransferase (reversible), EC 2.3.1.9
   acetoacetyl-CoA + CoA → 2 acetyl-CoA  (mitochondrion)
   Genes: ERG10 [A0A0A8L6J9_9SACH]

223. citrate synthase, EC 2.3.3.1
   acetyl-CoA + H2O + oxaloacetate → citrate + CoA + H+  (mitochondrion)
   Genes: CIT1 [A0A0A8L982_9SACH] or CIT3 [A0A0A8L338_9SACH]

224. citrate to cis-aconitate(3-), EC 4.2.1.3
   citrate → cis-aconitate + H2O  (mitochondrion)
   Genes: ACO1 [YLR304C]

225. cis-aconitate(3-) to isocitrate, EC 4.2.1.3
   cis-aconitate + H2O → isocitrate  (mitochondrion)
   Genes: ACO1 [YLR304C]

226. isocitrate dehydrogenase (NAD+), EC 1.1.1.41
   isocitrate + NAD → 2-oxoglutarate + CO2 + NADH  (mitochondrion)
   Genes: IDH1 [A0A0A8LBA4_9SACH] and IDH2 [A0A0A8L7Q3_9SACH]

227. homocitrate synthase, EC 2.3.3.14
   2-oxoglutarate + acetyl-CoA + H2O → CoA + H+ + homocitrate  (mitochondrion)
   Genes: LYS21 [A0A0A8LBH2_9SACH] or LYS20 [YDL182W]

228. 2-methylcitrate dehydratase (No1)
   homocitrate [mitochondrion] + 0.00011111 prot_A0A0A8L0H2 [cytoplasm] → but-1-ene-1,2,4-tricarboxylic acid [mitochondrion] + H2O [mitochondrion]
   Genes: LYS4 [A0A0A8L0H2_9SACH]

229. homoacontinate hydratase (arm)
   but-1-ene-1,2,4-tricarboxylic acid + H2O → pmet_r_0542  (mitochondrion)
   Genes: ACO2 [A0A0A8L506_9SACH] or LYS4 [A0A0A8L0H2_9SACH]

230. homoacontinate hydratase (No1)
   pmet_r_0542 [mitochondrion] + 0.00037037 prot_A0A0A8L506 [cytoplasm] → homoisocitrate [mitochondrion]
   Genes: ACO2 [A0A0A8L506_9SACH]

231. homoisocitrate dehydrogenase, EC 1.1.1.87
   homoisocitrate + NAD → 2-oxoadipic acid + CO2 + H+ + NADH  (mitochondrion)
   Genes: LYS12 [A0A0A8L8Q1_9SACH]

232. homoacontinate hydratase (reversible) (arm)
   homoisocitrate → pmet_r_0542_REV  (mitochondrion)
   Genes: ACO2 [A0A0A8L506_9SACH] or LYS4 [A0A0A8L0H2_9SACH]

233. homoacontinate hydratase (reversible) (No1)
   1.382e-10 prot_A0A0A8L506 [cytoplasm] + pmet_r_0542_REV [mitochondrion] → but-1-ene-1,2,4-tricarboxylic acid [mitochondrion] + H2O [mitochondrion]
   Genes: ACO2 [A0A0A8L506_9SACH]

234. 2-methylcitrate dehydratase (reversible) (No1)
   but-1-ene-1,2,4-tricarboxylic acid [mitochondrion] + H2O [mitochondrion] + 0.00011111 prot_A0A0A8L0H2 [cytoplasm] → homocitrate [mitochondrion]
   Genes: LYS4 [A0A0A8L0H2_9SACH]

235. homoacontinate hydratase (reversible) (No2)
   0.00011111 prot_A0A0A8L0H2 [cytoplasm] + pmet_r_0542_REV [mitochondrion] → but-1-ene-1,2,4-tricarboxylic acid [mitochondrion] + H2O [mitochondrion]
   Genes: LYS4 [A0A0A8L0H2_9SACH]

236. homoacontinate hydratase (No2)
   0.00011111 prot_A0A0A8L0H2 [cytoplasm] + pmet_r_0542 [mitochondrion] → homoisocitrate [mitochondrion]
   Genes: LYS4 [A0A0A8L0H2_9SACH]

237. isoleucine transaminase (No1)
   2-oxoglutarate [mitochondrion] + L-isoleucine [mitochondrion] + 2.584e-07 prot_A0A0A8L135 [cytoplasm] → (S)-3-methyl-2-oxopentanoate [mitochondrion] + L-glutamate [mitochondrion]
   Genes: BAT1 [A0A0A8L135_9SACH]

238. isoleucine transaminase (reversible) (No1)
   (S)-3-methyl-2-oxopentanoate [mitochondrion] + L-glutamate [mitochondrion] + 2.584e-07 prot_A0A0A8L135 [cytoplasm] → 2-oxoglutarate [mitochondrion] + L-isoleucine [mitochondrion]
   Genes: BAT1 [A0A0A8L135_9SACH]

239. L-erythro-4-hydroxyglutamate:2-oxoglutarate aminotransferase (No1)
   2-oxoglutarate [mitochondrion] + erythro-4-hydroxy-L-glutamic acid [mitochondrion] + 8.6266e-07 prot_A0A0A8LCR1 [cytoplasm] → 4-hydroxy-2-oxoglutarate [mitochondrion] + L-glutamate [mitochondrion]
   Genes: AAT1 [A0A0A8LCR1_9SACH]

240. acteylornithine transaminase, EC 2.6.1.11
   2-acetamido-5-oxopentanoate + L-glutamate → 2-oxoglutarate + N(2)-acetyl-L-ornithine  (mitochondrion)
   Genes: ARG8 [A0A0A8LA35_9SACH]

241. leucine transaminase (No1)
   2-oxoglutarate [mitochondrion] + L-leucine [mitochondrion] + 3.0933e-07 prot_A0A0A8L135 [cytoplasm] → 4-methyl-2-oxopentanoate [mitochondrion] + L-glutamate [mitochondrion]
   Genes: BAT1 [A0A0A8L135_9SACH]

242. leucine transaminase (reversible) (No1)
   4-methyl-2-oxopentanoate [mitochondrion] + L-glutamate [mitochondrion] + 2.584e-07 prot_A0A0A8L135 [cytoplasm] → 2-oxoglutarate [mitochondrion] + L-leucine [mitochondrion]
   Genes: BAT1 [A0A0A8L135_9SACH]

243. oxoglutarate dehydrogenase (lipoamide) (No1)
   2-oxoglutarate [mitochondrion] + H+ [mitochondrion] + lipoamide [mitochondrion] + 4.2801e-07 prot_A0A0A8L4J6 [cytoplasm] + 4.2801e-07 prot_A0A0A8L705 [cytoplasm] + 4.2801e-07 prot_A0A0A8LBC2 [cytoplasm] → CO2 [mitochondrion] + S(8)-succinyldihydrolipoamide [mitochondrion]
   Genes: KGD2 [A0A0A8L705_9SACH] and LPD1 [A0A0A8L4J6_9SACH] and KGD1 [A0A0A8LBC2_9SACH]

244. oxoglutarate dehydrogenase (dihydrolipoamide S-succinyltransferase) (No1)
   CoA [mitochondrion] + S(8)-succinyldihydrolipoamide [mitochondrion] + 3.0899e-07 prot_A0A0A8L4J6 [cytoplasm] + 3.0899e-07 prot_A0A0A8L705 [cytoplasm] + 3.0899e-07 prot_A0A0A8LBC2 [cytoplasm] → dihydrolipoamide [mitochondrion] + succinyl-CoA [mitochondrion]
   Genes: KGD2 [A0A0A8L705_9SACH] and LPD1 [A0A0A8L4J6_9SACH] and KGD1 [A0A0A8LBC2_9SACH]

245. glycine-cleavage complex (lipoamide) (arm)
   dihydrolipoamide + NAD → pmet_r_0505  (mitochondrion)
   Genes: (GCV3 [A0A0A8L8C1_9SACH] and GCV1 [A0A0A8L2H2_9SACH] and LPD1 [A0A0A8L4J6_9SACH] and GCV2 [A0A0A8L6L8_9SACH]) or (KGD2 [A0A0A8L705_9SACH] and LPD1 [A0A0A8L4J6_9SACH] and KGD1 [A0A0A8LBC2_9SACH])

246. glycine-cleavage complex (lipoamide) (No1)
   3.0899e-07 prot_A0A0A8L2H2 [cytoplasm] + 3.0899e-07 prot_A0A0A8L4J6 [cytoplasm] + 3.0899e-07 prot_A0A0A8L6L8 [cytoplasm] + 3.0899e-07 prot_A0A0A8L8C1 [cytoplasm] + pmet_r_0505 [mitochondrion] → H+ [mitochondrion] + lipoamide [mitochondrion] + NADH [mitochondrion]
   Genes: GCV3 [A0A0A8L8C1_9SACH] and GCV1 [A0A0A8L2H2_9SACH] and LPD1 [A0A0A8L4J6_9SACH] and GCV2 [A0A0A8L6L8_9SACH]

247. glycine-cleavage complex (lipoamide) (No1)
   H+ [mitochondrion] + L-glycine [mitochondrion] + lipoamide [mitochondrion] + 4.2801e-07 prot_A0A0A8L2H2 [cytoplasm] + 4.2801e-07 prot_A0A0A8L4J6 [cytoplasm] + 4.2801e-07 prot_A0A0A8L6L8 [cytoplasm] + 4.2801e-07 prot_A0A0A8L8C1 [cytoplasm] → CO2 [mitochondrion] + S(8)-aminomethyldihydrolipoamide [mitochondrion]
   Genes: GCV3 [A0A0A8L8C1_9SACH] and GCV1 [A0A0A8L2H2_9SACH] and LPD1 [A0A0A8L4J6_9SACH] and GCV2 [A0A0A8L6L8_9SACH]

248. glycine-cleavage system (lipoamide) (No1)
   S(8)-aminomethyldihydrolipoamide [mitochondrion] + THF [mitochondrion] + 3.0899e-07 prot_A0A0A8L2H2 [cytoplasm] + 3.0899e-07 prot_A0A0A8L4J6 [cytoplasm] + 3.0899e-07 prot_A0A0A8L6L8 [cytoplasm] + 3.0899e-07 prot_A0A0A8L8C1 [cytoplasm] → 5,10-methylenetetrahydrofolate [mitochondrion] + ammonium [mitochondrion] + dihydrolipoamide [mitochondrion]
   Genes: GCV3 [A0A0A8L8C1_9SACH] and GCV1 [A0A0A8L2H2_9SACH] and LPD1 [A0A0A8L4J6_9SACH] and GCV2 [A0A0A8L6L8_9SACH]

249. glycine hydroxymethyltransferase (reversible) (No1)
   5,10-methylenetetrahydrofolate [mitochondrion] + H2O [mitochondrion] + L-glycine [mitochondrion] + 1.7581e-05 prot_A0A0A8LAT4 [cytoplasm] → L-serine [mitochondrion] + THF [mitochondrion]
   Genes: SHM1 [A0A0A8LAT4_9SACH]

250. glycine hydroxymethyltransferase (No1)
   L-serine [mitochondrion] + THF [mitochondrion] + 1.8519e-05 prot_A0A0A8LAT4 [cytoplasm] → 5,10-methylenetetrahydrofolate [mitochondrion] + H2O [mitochondrion] + L-glycine [mitochondrion]
   Genes: SHM1 [A0A0A8LAT4_9SACH]

251. glycine cleavage system (No1)
   L-glycine [mitochondrion] + NAD [mitochondrion] + THF [mitochondrion] + 3.0899e-07 prot_A0A0A8L2H2 [cytoplasm] + 3.0899e-07 prot_A0A0A8L4J6 [cytoplasm] + 3.0899e-07 prot_A0A0A8L6L8 [cytoplasm] + 3.0899e-07 prot_A0A0A8L8C1 [cytoplasm] → 5,10-methylenetetrahydrofolate [mitochondrion] + ammonium [mitochondrion] + CO2 [mitochondrion] + NADH [mitochondrion]
   Genes: GCV3 [A0A0A8L8C1_9SACH] and GCV1 [A0A0A8L2H2_9SACH] and LPD1 [A0A0A8L4J6_9SACH] and GCV2 [A0A0A8L6L8_9SACH]

252. glycine-cleavage complex (lipoylprotein) (No1)
   H+ [mitochondrion] + L-glycine [mitochondrion] + lipoylprotein [mitochondrion] + 3.0899e-07 prot_A0A0A8L2H2 [cytoplasm] + 3.0899e-07 prot_A0A0A8L4J6 [cytoplasm] + 3.0899e-07 prot_A0A0A8L6L8 [cytoplasm] + 3.0899e-07 prot_A0A0A8L8C1 [cytoplasm] → CO2 [mitochondrion] + S(8)-aminomethyldihydrolipoylprotein [mitochondrion]
   Genes: GCV3 [A0A0A8L8C1_9SACH] and GCV1 [A0A0A8L2H2_9SACH] and LPD1 [A0A0A8L4J6_9SACH] and GCV2 [A0A0A8L6L8_9SACH]

253. glycine-cleavage complex (lipoylprotein) (No1)
   S(8)-aminomethyldihydrolipoylprotein [mitochondrion] + THF [mitochondrion] + 3.0899e-07 prot_A0A0A8L2H2 [cytoplasm] + 3.0899e-07 prot_A0A0A8L4J6 [cytoplasm] + 3.0899e-07 prot_A0A0A8L6L8 [cytoplasm] + 3.0899e-07 prot_A0A0A8L8C1 [cytoplasm] → 5,10-methylenetetrahydrofolate [mitochondrion] + ammonium [mitochondrion] + dihydrolipoylprotein [mitochondrion]
   Genes: GCV3 [A0A0A8L8C1_9SACH] and GCV1 [A0A0A8L2H2_9SACH] and LPD1 [A0A0A8L4J6_9SACH] and GCV2 [A0A0A8L6L8_9SACH]

254. glycine-cleavage complex (lipoylprotein) (No1)
   dihydrolipoylprotein [mitochondrion] + NAD [mitochondrion] + 3.0899e-07 prot_A0A0A8L2H2 [cytoplasm] + 3.0899e-07 prot_A0A0A8L4J6 [cytoplasm] + 3.0899e-07 prot_A0A0A8L6L8 [cytoplasm] + 3.0899e-07 prot_A0A0A8L8C1 [cytoplasm] → H+ [mitochondrion] + lipoylprotein [mitochondrion] + NADH [mitochondrion]
   Genes: GCV3 [A0A0A8L8C1_9SACH] and GCV1 [A0A0A8L2H2_9SACH] and LPD1 [A0A0A8L4J6_9SACH] and GCV2 [A0A0A8L6L8_9SACH]

255. glycine-cleavage complex (lipoamide) (No2)
   3.0899e-07 prot_A0A0A8L4J6 [cytoplasm] + pmet_r_0505 [mitochondrion] + 3.0899e-07 prot_A0A0A8L705 [cytoplasm] + 3.0899e-07 prot_A0A0A8LBC2 [cytoplasm] → H+ [mitochondrion] + lipoamide [mitochondrion] + NADH [mitochondrion]
   Genes: KGD2 [A0A0A8L705_9SACH] and LPD1 [A0A0A8L4J6_9SACH] and KGD1 [A0A0A8LBC2_9SACH]

256. succinate-CoA ligase (ADP-forming) (No1)
   ADP [mitochondrion] + phosphate [mitochondrion] + succinyl-CoA [mitochondrion] + 1.382e-06 prot_A0A0A8L7Q7 [cytoplasm] + 1.382e-06 prot_A0A0A8LAN3 [cytoplasm] → ATP [mitochondrion] + CoA [mitochondrion] + succinate [mitochondrion]
   Genes: LSC2 [A0A0A8LAN3_9SACH] and LSC1 [A0A0A8L7Q7_9SACH]

257. succinate dehydrogenase (ubiquinone-6) (arm)
   succinate + ubiquinone-6 → pmet_r_1021  (mitochondrion)
   Genes: (SDH4 [A0A0A8L559_9SACH] and YJL045W and SDH3 [A0A0A8LCR6_9SACH] and SDH2 [A0A0A8L5G6_9SACH]) or (SDH4 [A0A0A8L559_9SACH] and SDH3 [A0A0A8LCR6_9SACH] and SDH1 [A0A0A8L3X2_9SACH] and SDH2 [A0A0A8L5G6_9SACH]) or (SHH4 [YLR164W] and YJL045W and SDH3 [A0A0A8LCR6_9SACH] and SDH2 [A0A0A8L5G6_9SACH])

258. succinate dehydrogenase (ubiquinone-6) (No1)
   pmet_r_1021 [mitochondrion] + 1.6633e-06 prot_A0A0A8L559 [cytoplasm] + 1.6633e-06 prot_A0A0A8L5G6 [cytoplasm] + 1.6633e-06 prot_A0A0A8LCR6 [cytoplasm] → fumarate [mitochondrion] + ubiquinol-6 [mitochondrion]
   Genes: SDH4 [A0A0A8L559_9SACH] and SDH3 [A0A0A8LCR6_9SACH] and SDH2 [A0A0A8L5G6_9SACH]

259. fumarase, EC 4.2.1.2
   fumarate + H2O → (S)-malate  (mitochondrion)
   Genes: FUM1 [A0A0A8L308_9SACH]

260. fumarase (reversible), EC 4.2.1.2
   (S)-malate → fumarate + H2O  (mitochondrion)
   Genes: FUM1 [A0A0A8L308_9SACH]

261. succinate dehydrogenase (ubiquinone-6) (reversible) (arm)
   fumarate + ubiquinol-6 → pmet_r_1021_REV  (mitochondrion)
   Genes: (SDH4 [A0A0A8L559_9SACH] and YJL045W and SDH3 [A0A0A8LCR6_9SACH] and SDH2 [A0A0A8L5G6_9SACH]) or (SDH4 [A0A0A8L559_9SACH] and SDH3 [A0A0A8LCR6_9SACH] and SDH1 [A0A0A8L3X2_9SACH] and SDH2 [A0A0A8L5G6_9SACH]) or (SHH4 [YLR164W] and YJL045W and SDH3 [A0A0A8LCR6_9SACH] and SDH2 [A0A0A8L5G6_9SACH])

262. succinate dehydrogenase (ubiquinone-6) (reversible) (No1)
   4.6296e-06 prot_A0A0A8L559 [cytoplasm] + 4.6296e-06 prot_A0A0A8L5G6 [cytoplasm] + 4.6296e-06 prot_A0A0A8LCR6 [cytoplasm] + pmet_r_1021_REV [mitochondrion] → succinate [mitochondrion] + ubiquinone-6 [mitochondrion]
   Genes: SDH4 [A0A0A8L559_9SACH] and SDH3 [A0A0A8LCR6_9SACH] and SDH2 [A0A0A8L5G6_9SACH]

263. succinate dehydrogenase (ubiquinone-6) (reversible) (No2)
   4.6296e-06 prot_A0A0A8L559 [cytoplasm] + 4.6296e-06 prot_A0A0A8L5G6 [cytoplasm] + 4.6296e-06 prot_A0A0A8LCR6 [cytoplasm] + 4.6296e-06 prot_A0A0A8L3X2 [cytoplasm] + pmet_r_1021_REV [mitochondrion] → succinate [mitochondrion] + ubiquinone-6 [mitochondrion]
   Genes: SDH4 [A0A0A8L559_9SACH] and SDH3 [A0A0A8LCR6_9SACH] and SDH1 [A0A0A8L3X2_9SACH] and SDH2 [A0A0A8L5G6_9SACH]

264. succinate dehydrogenase (ubiquinone-6) (reversible) (No3)
   4.6296e-06 prot_A0A0A8L5G6 [cytoplasm] + 4.6296e-06 prot_A0A0A8LCR6 [cytoplasm] + pmet_r_1021_REV [mitochondrion] → succinate [mitochondrion] + ubiquinone-6 [mitochondrion]
   Genes: SDH3 [A0A0A8LCR6_9SACH] and SDH2 [A0A0A8L5G6_9SACH]

265. malate dehydrogenase (No1)
   (S)-malate [mitochondrion] + NAD [mitochondrion] + 1.5432e-05 prot_A0A0A8LDR8 [cytoplasm] → H+ [mitochondrion] + NADH [mitochondrion] + oxaloacetate [mitochondrion]
   Genes: MDH1 [A0A0A8LDR8_9SACH]

266. 2-methylcitrate synthase, EC 2.3.3.1
   H2O + oxaloacetate + propionyl-CoA → 2-methylcitrate + CoA + H+  (mitochondrion)
   Genes: CIT3 [A0A0A8L338_9SACH]

267. aspartate transaminase (No1)
   L-glutamate [mitochondrion] + oxaloacetate [mitochondrion] + 4.8393e-07 prot_A0A0A8LCR1 [cytoplasm] → 2-oxoglutarate [mitochondrion] + L-aspartate [mitochondrion]
   Genes: AAT1 [A0A0A8LCR1_9SACH]

268. valine transaminase, mitochondiral (No1)
   2-oxoglutarate [mitochondrion] + L-valine [mitochondrion] + 2.2474e-07 prot_A0A0A8L135 [cytoplasm] → 3-methyl-2-oxobutanoate [mitochondrion] + L-glutamate [mitochondrion]
   Genes: BAT1 [A0A0A8L135_9SACH]

269. valine transaminase, mitochondiral (reversible) (No1)
   3-methyl-2-oxobutanoate [mitochondrion] + L-glutamate [mitochondrion] + 2.584e-07 prot_A0A0A8L135 [cytoplasm] → 2-oxoglutarate [mitochondrion] + L-valine [mitochondrion]
   Genes: BAT1 [A0A0A8L135_9SACH]

270. N-acteylglutamate synthase (arm)
   acetyl-CoA + L-glutamate → pmet_r_0761  (mitochondrion)
   Genes: ARG2 [A0A0A8L5V0_9SACH] or ARG7 [A0A0A8LDW0_9SACH]

271. N-acteylglutamate synthase (No1)
   pmet_r_0761 [mitochondrion] + 1.1273e-06 prot_A0A0A8L5V0 [cytoplasm] → CoA [mitochondrion] + H+ [mitochondrion] + N-acetyl-L-glutamate [mitochondrion]
   Genes: ARG2 [A0A0A8L5V0_9SACH]

272. acetylglutamate kinase, EC 1.2.1.38, 2.7.2.8
   ATP + N-acetyl-L-glutamate → ADP + N-acetyl-L-gamma-glutamyl phosphate  (mitochondrion)
   Genes: ARG5,6 [A0A0A8L4A9_9SACH]

273. N-acetyl-g-glutamyl-phosphate reductase, EC 1.2.1.38, 2.7.2.8
   H+ + N-acetyl-L-gamma-glutamyl phosphate + NADPH → 2-acetamido-5-oxopentanoate + NADP(+) + phosphate  (mitochondrion)
   Genes: ARG5,6 [A0A0A8L4A9_9SACH]

274. aldehyde dehydrogenase (acetylaldehyde, NADP), EC 1.2.1.5
   acetaldehyde + H2O + NADP(+) → acetate + 2 H+ + NADPH  (mitochondrion)
   Genes: ALD5 [A0A0A8L7U3_9SACH] or ALD4 [YOR374W]

275. aldehyde dehydrogenase (indole-3-acetaldehyde, NADP), EC 1.2.1.5
   H2O + indol-3-ylacetaldehyde + NADP(+) → 2 H+ + indole-3-acetate + NADPH  (mitochondrion)
   Genes: ALD5 [A0A0A8L7U3_9SACH] or ALD4 [YOR374W]

276. isocitrate dehydrogenase (No1)
   isocitrate [mitochondrion] + NADP(+) [mitochondrion] + 4.7646e-06 prot_A0A0A8L1Q0 [cytoplasm] → 2-oxoglutarate [mitochondrion] + CO2 [mitochondrion] + NADPH [mitochondrion]
   Genes: IDP1 [A0A0A8L1Q0_9SACH]

277. N-acteylglutamate synthase (reversible) (arm)
   CoA + H+ + N-acetyl-L-glutamate → pmet_r_0761_REV  (mitochondrion)
   Genes: ARG2 [A0A0A8L5V0_9SACH] or ARG7 [A0A0A8LDW0_9SACH]

278. N-acteylglutamate synthase (reversible) (No1)
   1.1273e-06 prot_A0A0A8L5V0 [cytoplasm] + pmet_r_0761_REV [mitochondrion] → acetyl-CoA [mitochondrion] + L-glutamate [mitochondrion]
   Genes: ARG2 [A0A0A8L5V0_9SACH]

279. hydroxymethylglutaryl CoA synthase (No1)
   acetoacetyl-CoA [mitochondrion] + acetyl-CoA [mitochondrion] + H2O [mitochondrion] + 8.33334e-06 prot_A0A0A8L4H2 [cytoplasm] → 3-hydroxy-3-methylglutaryl-CoA [mitochondrion] + CoA [mitochondrion] + H+ [mitochondrion]
   Genes: ERG13 [A0A0A8L4H2_9SACH]

280. ornithine transacetylase (No1)
   L-glutamate [mitochondrion] + N(2)-acetyl-L-ornithine [mitochondrion] + 1.1273e-06 prot_A0A0A8LDW0 [cytoplasm] → N-acetyl-L-glutamate [mitochondrion] + ornithine [mitochondrion]
   Genes: ARG7 [A0A0A8LDW0_9SACH]

281. N-acteylglutamate synthase (reversible) (No2)
   1.1273e-06 prot_A0A0A8LDW0 [cytoplasm] + pmet_r_0761_REV [mitochondrion] → acetyl-CoA [mitochondrion] + L-glutamate [mitochondrion]
   Genes: ARG7 [A0A0A8LDW0_9SACH]

282. N-acteylglutamate synthase (No2)
   pmet_r_0761 [mitochondrion] + 1.1273e-06 prot_A0A0A8LDW0 [cytoplasm] → CoA [mitochondrion] + H+ [mitochondrion] + N-acetyl-L-glutamate [mitochondrion]
   Genes: ARG7 [A0A0A8LDW0_9SACH]

283. malate dehydrogenase (reversible) (No1)
   H+ [mitochondrion] + NADH [mitochondrion] + oxaloacetate [mitochondrion] + 6.101e-08 prot_A0A0A8LDR8 [cytoplasm] → (S)-malate [mitochondrion] + NAD [mitochondrion]
   Genes: MDH1 [A0A0A8LDR8_9SACH]

284. succinate dehydrogenase (ubiquinone-6) (No2)
   pmet_r_1021 [mitochondrion] + 1.6633e-06 prot_A0A0A8L559 [cytoplasm] + 1.6633e-06 prot_A0A0A8L5G6 [cytoplasm] + 1.6633e-06 prot_A0A0A8LCR6 [cytoplasm] + 1.6633e-06 prot_A0A0A8L3X2 [cytoplasm] → fumarate [mitochondrion] + ubiquinol-6 [mitochondrion]
   Genes: SDH4 [A0A0A8L559_9SACH] and SDH3 [A0A0A8LCR6_9SACH] and SDH1 [A0A0A8L3X2_9SACH] and SDH2 [A0A0A8L5G6_9SACH]

285. succinate dehydrogenase (ubiquinone-6) (No3)
   pmet_r_1021 [mitochondrion] + 1.6633e-06 prot_A0A0A8L5G6 [cytoplasm] + 1.6633e-06 prot_A0A0A8LCR6 [cytoplasm] → fumarate [mitochondrion] + ubiquinol-6 [mitochondrion]
   Genes: SDH3 [A0A0A8LCR6_9SACH] and SDH2 [A0A0A8L5G6_9SACH]

286. cis-aconitate(3-) to isocitrate (reversible), EC 4.2.1.3
   isocitrate → cis-aconitate + H2O  (mitochondrion)
   Genes: ACO1 [YLR304C]

287. citrate to cis-aconitate(3-) (reversible), EC 4.2.1.3
   cis-aconitate + H2O → citrate  (mitochondrion)
   Genes: ACO1 [YLR304C]

288. aldehyde dehydrogenase (indole-3-acetaldehyde, NAD), EC 1.2.1.5
   H2O + indol-3-ylacetaldehyde + NAD → 2 H+ + indole-3-acetate + NADH  (mitochondrion)
   Genes: ALD4 [YOR374W]

289. aldehyde dehydrogenase (isoamyl alcohol, NAD), EC 1.1.1.1
   3-methylbutanal + H+ + NADH → isoamylol + NAD  (mitochondrion)
   Genes: ADH3 [A0A0A8LDF2_9SACH]

290. aldehyde dehydrogenase (isobutyl alcohol, NAD), EC 1.1.1.1
   H+ + isobutyraldehyde + NADH → isobutanol + NAD  (mitochondrion)
   Genes: ADH3 [A0A0A8LDF2_9SACH]

291. aldehyde dehydrogenase (tryptophol, NAD), EC 1.1.1.1
   H+ + indol-3-ylacetaldehyde + NADH → NAD + tryptophol  (mitochondrion)
   Genes: ADH3 [A0A0A8LDF2_9SACH]

292. Aminobutyraldehyde dehydrogenase, EC 1.2.1.5
   4-aminobutanal + H2O + NAD → gamma-aminobutyrate + 2 H+ + NADH  (mitochondrion)
   Genes: ALD4 [YOR374W]

293. C-s24 sterol reductase, EC 1.3.1.71
   ergosta-5,7,22,24(28)-tetraen-3beta-ol + H+ + NADPH → ergosterol + NADP(+)  (endoplasmic reticulum)
   Genes: ERG4 [A0A0A8LCY2_9SACH]

294. cysteine synthase, EC 2.5.1.47, 2.5.1.49
   hydrogen sulfide + O-acetyl-L-serine → acetate + H+ + L-cysteine  (cytoplasm)
   Genes: MET17 [A0A0A8L4C0_9SACH]

295. isocitrate dehydrogenase (NADP+), peroxisomal, EC 1.1.1.42
   isocitrate + NADP(+) → 2-oxoglutarate + CO2 + NADPH  (peroxisome)
   Genes: IDP3 [YNL009W]

296. aspartate transaminase, EC 2.6.1.1
   2-oxoglutarate + L-aspartate → L-glutamate + oxaloacetate  (peroxisome)
   Genes: AAT2 [A0A0A8LBA8_9SACH]

297. tyrosine transaminase, EC 2.6.1.1
   3-(4-hydroxyphenyl)pyruvate + L-glutamate → 2-oxoglutarate + L-tyrosine  (peroxisome)
   Genes: AAT2 [A0A0A8LBA8_9SACH]

298. L-erythro-4-hydroxyglutamate:2-oxoglutarate aminotransferase, EC 2.6.1.1
   2-oxoglutarate + erythro-4-hydroxy-L-glutamic acid → 4-hydroxy-2-oxoglutarate + L-glutamate  (peroxisome)
   Genes: AAT2 [A0A0A8LBA8_9SACH]

299. aspartate transaminase (reversible), EC 2.6.1.1
   L-glutamate + oxaloacetate → 2-oxoglutarate + L-aspartate  (peroxisome)
   Genes: AAT2 [A0A0A8LBA8_9SACH]

300. malate dehydrogenase, peroxisomal (reversible) (No1)
   H+ [peroxisome] + NADH [peroxisome] + oxaloacetate [peroxisome] + 6.101e-08 prot_A0A0A8KZ26 [cytoplasm] → (S)-malate [peroxisome] + NAD [peroxisome]
   Genes: MDH3 [A0A0A8KZ26_9SACH]

301. malate dehydrogenase, peroxisomal (No1)
   (S)-malate [peroxisome] + NAD [peroxisome] + 1.5432e-05 prot_A0A0A8KZ26 [cytoplasm] → H+ [peroxisome] + NADH [peroxisome] + oxaloacetate [peroxisome]
   Genes: MDH3 [A0A0A8KZ26_9SACH]

302. L-allo-threonine aldolase, EC 4.1.2.48
   L-allothreonine → acetaldehyde + L-glycine  (cytoplasm)
   Genes: GLY1 [A0A0A8KZ23_9SACH]

303. L-threonine deaminase, EC 4.3.1.17, 4.3.1.19
   L-threonine → 2-oxobutanoate + ammonium  (cytoplasm)
   Genes: CHA1 [A0A0A8L363_9SACH]

304. squalene epoxidase (NAD), EC 1.14.14.17
   H+ + NADH + oxygen + squalene → (S)-2,3-epoxysqualene + H2O + NAD  (endoplasmic reticulum)
   Genes: ERG1 [A0A0A8LAZ8_9SACH]

305. squalene epoxidase (NADP), EC 1.14.14.17
   H+ + NADPH + oxygen + squalene → (S)-2,3-epoxysqualene + H2O + NADP(+)  (endoplasmic reticulum)
   Genes: ERG1 [A0A0A8LAZ8_9SACH]

306. threonine aldolase, EC 4.1.2.48
   L-threonine → acetaldehyde + L-glycine  (cytoplasm)
   Genes: GLY1 [A0A0A8KZ23_9SACH]

307. 3-oxoacyl-ACP reductase (3-hydroxybutanoyl-ACP), EC 1.1.1.100
   H+ + NADPH + acetoacetyl-ACP → NADP(+) + 3-hydroxybutanoyl-ACP  (mitochondrion)
   Genes: OAR1 [A0A0A8LAY0_9SACH]

308. 3-oxoacyl-ACP reductase (3-hydroxyhexanoyl-ACP), EC 1.1.1.100
   H+ + NADPH + 3-oxo-hexanoyl-ACP → NADP(+) + 3-hydroxyhexanoyl-ACP  (mitochondrion)
   Genes: OAR1 [A0A0A8LAY0_9SACH]

309. 3-oxoacyl-ACP reductase (3-hydroxyoctanoyl-ACP), EC 1.1.1.100
   H+ + NADPH + 3-oxo-octanoyl-ACP → NADP(+) + 3-hydroxyoctanoyl-ACP  (mitochondrion)
   Genes: OAR1 [A0A0A8LAY0_9SACH]

310. acetyl-CoA C-acyltransferase (acetyl-CoA), EC 2.3.1.16
   CoA + acetoacetyl-CoA → 2 acetyl-CoA  (peroxisome)
   Genes: POT1 [A0A0A8LCC7_9SACH]

311. acetyl-CoA C-acyltransferase (butanoyl-CoA), EC 2.3.1.16
   CoA + 3-oxohexanoyl-CoA → acetyl-CoA + butanoyl-CoA  (peroxisome)
   Genes: POT1 [A0A0A8LCC7_9SACH]

312. acetyl-CoA C-acyltransferase (hexanoyl-CoA), EC 2.3.1.16
   CoA + 3-oxooctanoyl-CoA → acetyl-CoA + hexanoyl-CoA  (peroxisome)
   Genes: POT1 [A0A0A8LCC7_9SACH]

313. acetyl-CoA C-acyltransferase (stearoyl-CoA), EC 2.3.1.16
   CoA + 3-oxoicosanoyl-CoA → acetyl-CoA + stearoyl-CoA  (peroxisome)
   Genes: POT1 [A0A0A8LCC7_9SACH]

314. acetyl-CoA C-acyltransferase (icosanoyl-CoA), EC 2.3.1.16
   CoA + 3-oxodocosanoyl-CoA → acetyl-CoA + icosanoyl-CoA  (peroxisome)
   Genes: POT1 [A0A0A8LCC7_9SACH]

315. acetyl-CoA C-acyltransferase (docosanoyl-CoA), EC 2.3.1.16
   CoA + 3-oxotetracosanoyl-CoA → acetyl-CoA + docosanoyl-CoA  (peroxisome)
   Genes: POT1 [A0A0A8LCC7_9SACH]

316. acetyl-CoA C-acyltransferase (cis-tetradec-7-enoyl-CoA), EC 2.3.1.16
   CoA + 3-oxo-cis-hexadec-9-enoyl-CoA → acetyl-CoA + cis-tetradec-7-enoyl-CoA  (peroxisome)
   Genes: POT1 [A0A0A8LCC7_9SACH]

317. acetyl-CoA C-acyltransferase (cis-dodec-5-enoyl-CoA), EC 2.3.1.16
   CoA + 3-oxo-cis-tetradec-7-enoyl-CoA → acetyl-CoA + cis-dodec-5-enoyl-CoA  (peroxisome)
   Genes: POT1 [A0A0A8LCC7_9SACH]

318. acetyl-CoA C-acyltransferase (cis-dec-3-enoyl-CoA), EC 2.3.1.16
   CoA + 3-oxo-cis-dodec-5-enoyl-CoA → acetyl-CoA + cis-dec-3-enoyl-CoA  (peroxisome)
   Genes: POT1 [A0A0A8LCC7_9SACH]

319. acetyl-CoA C-acyltransferase (cis-hexadec-7-enoyl-CoA), EC 2.3.1.16
   CoA + 3-oxo-cis-octadec-9-enoyl-CoA → acetyl-CoA + cis-hexadec-7-enoyl-CoA  (peroxisome)
   Genes: POT1 [A0A0A8LCC7_9SACH]

320. acetyl-CoA C-acyltransferase (cis-tetradec-5-enoyl-CoA), EC 2.3.1.16
   CoA + 3-oxo-cis-hexadec-7-enoyl-CoA → acetyl-CoA + cis-tetradec-5-enoyl-CoA  (peroxisome)
   Genes: POT1 [A0A0A8LCC7_9SACH]

321. acetyl-CoA C-acyltransferase (cis-dodec-3-enoyl-CoA), EC 2.3.1.16
   CoA + 3-oxo-cis-tetradec-5-enoyl-CoA → acetyl-CoA + cis-dodec-3-enoyl-CoA  (peroxisome)
   Genes: POT1 [A0A0A8LCC7_9SACH]

322. 2-deoxy-D-arabino-heptulosonate 7-phosphate synthetase (No1)
   D-erythrose 4-phosphate [mitochondrion] + H2O [mitochondrion] + phosphoenolpyruvate [mitochondrion] + 2.3742e-05 prot_A0A0A8LD49 [cytoplasm] → 7-phospho-2-dehydro-3-deoxy-D-arabino-heptonic acid [mitochondrion] + phosphate [mitochondrion]
   Genes: ARO3 [A0A0A8LD49_9SACH]

323. 2-oxo-4-methyl-3-carboxypentanoate decarboxylation (No1)
   (2S)-2-isopropyl-3-oxosuccinate [mitochondrion] + H+ [mitochondrion] + 2.2474e-07 prot_A0A0A8L135 [cytoplasm] → 4-methyl-2-oxopentanoate [mitochondrion] + CO2 [mitochondrion]
   Genes: BAT1 [A0A0A8L135_9SACH]

324. acetolactate synthase (arm)
   H+ + 2 pyruvate → pmet_r_0097  (mitochondrion)
   Genes: (ILV6 [A0A0A8LCQ0_9SACH] and ILV2 [A0A0A8LA23_9SACH]) or ILV2 [A0A0A8LA23_9SACH]

325. acetolactate synthase (No1)
   3.4507e-05 prot_A0A0A8LA23 [cytoplasm] + 3.4507e-05 prot_A0A0A8LCQ0 [cytoplasm] + pmet_r_0097 [mitochondrion] → 2-acetyllactic acid [mitochondrion] + CO2 [mitochondrion]
   Genes: ILV6 [A0A0A8LCQ0_9SACH] and ILV2 [A0A0A8LA23_9SACH]

326. acetohydroxy acid isomeroreductase (No1)
   2-acetyllactic acid [mitochondrion] + H+ [mitochondrion] + NADPH [mitochondrion] + 0.00039683 prot_A0A0A8L6H1 [cytoplasm] → (R)-2,3-dihydroxy-3-methylbutanoate [mitochondrion] + NADP(+) [mitochondrion]
   Genes: ILV5 [A0A0A8L6H1_9SACH]

327. dihydroxy-acid dehydratase (2,3-dihydroxy-3-methylbutanoate), EC 4.2.1.9
   (R)-2,3-dihydroxy-3-methylbutanoate → 3-methyl-2-oxobutanoate + H2O  (mitochondrion)
   Genes: ILV3 [A0A0A8LBT7_9SACH]

328. acetolactate synthase (No2)
   3.4507e-05 prot_A0A0A8LA23 [cytoplasm] + pmet_r_0097 [mitochondrion] → 2-acetyllactic acid [mitochondrion] + CO2 [mitochondrion]
   Genes: ILV2 [A0A0A8LA23_9SACH]

329. adenylate kinase (arm)
   AMP + ATP → pmet_r_0148  (cytoplasm)
   Genes: FAP7 [A0A0A8L4N3_9SACH] or ADK1 [A0A0A8LCV0_9SACH]

330. adenylate kinase (No1)
   pmet_r_0148 + 5.5556e-06 prot_A0A0A8L4N3 → 2 ADP  (cytoplasm)
   Genes: FAP7 [A0A0A8L4N3_9SACH]

331. adenylate kinase (No2)
   pmet_r_0148 + 5.5556e-06 prot_A0A0A8LCV0 → 2 ADP  (cytoplasm)
   Genes: ADK1 [A0A0A8LCV0_9SACH]

332. aldehyde dehydrogenase (2-phenylethanol, NAD) (No1)
   H+ + NADH + phenylacetaldehyde + 8.0515e-06 prot_A0A0A8L6F5 → 2-phenylethanol + NAD  (cytoplasm)
   Genes: SFA1 [A0A0A8L6F5_9SACH]

333. catalase (No1)
   2 hydrogen peroxide + 2.2222e-09 prot_A0A0A8L4D5 → 2 H2O + oxygen  (cytoplasm)
   Genes: CTT1 [A0A0A8L4D5_9SACH]

334. catalase (No1)
   2 hydrogen peroxide [peroxisome] + 2.2222e-09 prot_A0A0A8L6D6 [cytoplasm] → 2 H2O [peroxisome] + oxygen [peroxisome]
   Genes: CTA1 [A0A0A8L6D6_9SACH]

335. formaldehyde dehydrogenase (No1)
   formaldehyde + glutathione + NAD + 3.1458e-06 prot_A0A0A8L6F5 → H+ + NADH + S-formylglutathione  (cytoplasm)
   Genes: SFA1 [A0A0A8L6F5_9SACH]

336. hexokinase (D-fructose:ATP) (No1)
   ATP + D-fructose + 4.9781e-06 prot_A0A0A8L6Q3 → ADP + D-fructose 6-phosphate + H+  (cytoplasm)
   Genes: HXK2 [A0A0A8L6Q3_9SACH]

337. hexokinase (D-glucose:ATP) (No1)
   ATP + D-glucose + 4.9781e-06 prot_A0A0A8L6Q3 → ADP + D-glucose 6-phosphate + H+  (cytoplasm)

338. hexokinase (D-mannose:ATP) (No1)
   ATP + D-mannose + 4.9781e-06 prot_A0A0A8L6Q3 → ADP + D-mannose 6-phosphate + H+  (cytoplasm)
   Genes: HXK2 [A0A0A8L6Q3_9SACH]

339. L-hydroxyproline reductase (NADP) (No1)
   1-pyrroline-3-hydroxy-5-carboxylic acid + 2 H+ + NADPH + 4.0026e-07 prot_A0A0A8L4I0 → L-proline + NADP(+)  (cytoplasm)
   Genes: PRO3 [A0A0A8L4I0_9SACH]

340. L-threonine deaminase (No1)
   L-threonine [mitochondrion] + 9.6787e-07 prot_A0A0A8LA40 [cytoplasm] → 2-oxobutanoate [mitochondrion] + ammonium [mitochondrion]
   Genes: ILV1 [A0A0A8LA40_9SACH]

341. 2-aceto-2-hydroxybutanoate synthase (arm)
   2-oxobutanoate + H+ + pyruvate → pmet_r_0016  (mitochondrion)
   Genes: (ILV6 [A0A0A8LCQ0_9SACH] and ILV2 [A0A0A8LA23_9SACH]) or ILV2 [A0A0A8LA23_9SACH]

342. 2-aceto-2-hydroxybutanoate synthase (No1)
   pmet_r_0016 [mitochondrion] + 1.7253e-05 prot_A0A0A8LA23 [cytoplasm] + 1.7253e-05 prot_A0A0A8LCQ0 [cytoplasm] → (S)-2-acetyl-2-hydroxybutanoate [mitochondrion] + CO2 [mitochondrion]
   Genes: ILV6 [A0A0A8LCQ0_9SACH] and ILV2 [A0A0A8LA23_9SACH]

343. ketol-acid reductoisomerase (2-aceto-2-hydroxybutanoate) (No1)
   (S)-2-acetyl-2-hydroxybutanoate [mitochondrion] + H+ [mitochondrion] + NADPH [mitochondrion] + 0.00039683 prot_A0A0A8L6H1 [cytoplasm] → (2R,3R)-2,3-dihydroxy-3-methylpentanoate [mitochondrion] + NADP(+) [mitochondrion]
   Genes: ILV5 [A0A0A8L6H1_9SACH]

344. dihydroxy-acid dehydratase (2,3-dihydroxy-3-methylpentanoate), EC 4.2.1.9
   (2R,3R)-2,3-dihydroxy-3-methylpentanoate → (S)-3-methyl-2-oxopentanoate + H2O  (mitochondrion)
   Genes: ILV3 [A0A0A8LBT7_9SACH]

345. 2-aceto-2-hydroxybutanoate synthase (No2)
   pmet_r_0016 [mitochondrion] + 1.7253e-05 prot_A0A0A8LA23 [cytoplasm] → (S)-2-acetyl-2-hydroxybutanoate [mitochondrion] + CO2 [mitochondrion]
   Genes: ILV2 [A0A0A8LA23_9SACH]

346. lanosterol synthase (No1)
   (S)-2,3-epoxysqualene + 7.6947e-07 prot_A0A0A8L5B5 → lanosterol  (cytoplasm)
   Genes: ERG7 [A0A0A8L5B5_9SACH]

347. cytochrome P450 lanosterol 14-alpha-demethylase (NADP) (No1)
   2 H+ + lanosterol + 3 NADPH + 3 oxygen + 8.1699e-05 prot_A0A0A8L650 + 8.1699e-05 prot_A0A0A8L7X3 → 4,4-dimethyl-5alpha-cholesta-8,14,24-trien-3beta-ol + formate + 4 H2O + 3 NADP(+)  (cytoplasm)
   Genes: ERG11 [A0A0A8L7X3_9SACH] and NCP1 [A0A0A8L650_9SACH]

348. C-14 sterol reductase, EC 1.3.1.70
   4,4-dimethyl-5alpha-cholesta-8,14,24-trien-3beta-ol + H+ + NADPH → 14-demethyllanosterol + NADP(+)  (cytoplasm)
   Genes: ERG24 [A0A0A8LBA2_9SACH]

349. C-4 sterol methyl oxidase (4,4-dimethylzymosterol), EC 1.14.13.72
   14-demethyllanosterol + 3 H+ + 3 NADPH + 3 oxygen → 4beta-methylzymosterol-4alpha-carboxylic acid + 4 H2O + 3 NADP(+)  (cytoplasm)
   Genes: ERG25 [A0A0A8L0K3_9SACH]

350. C-3 sterol dehydrogenase (4-methylzymosterol), EC 1.1.1.170
   4beta-methylzymosterol-4alpha-carboxylic acid + NAD → 3-dehydro-4-methylzymosterol + CO2 + H+ + NADH  (cytoplasm)
   Genes: ERG26 [A0A0A8L5H2_9SACH]

351. C-3 sterol keto reductase (4-methylzymosterol), EC 1.1.1.270
   3-dehydro-4-methylzymosterol + H+ + NADPH → 4alpha-methylzymosterol + NADP(+)  (cytoplasm)
   Genes: ERG27 [A0A0A8LDH4_9SACH]

352. C-4 methyl sterol oxidase, EC 1.14.13.72
   4alpha-methylzymosterol + H+ + NADPH + oxygen → H2O + NADP(+) + zymosterol intermediate 1a  (cytoplasm)
   Genes: ERG25 [A0A0A8L0K3_9SACH]

353. C-4 methyl sterol oxidase, EC 1.14.13.72
   H+ + NADPH + oxygen + zymosterol intermediate 1a → 2 H2O + NADP(+) + zymosterol intermediate 1b  (cytoplasm)
   Genes: ERG25 [A0A0A8L0K3_9SACH]

354. C-4 methyl sterol oxidase, EC 1.14.13.72
   H+ + NADPH + oxygen + zymosterol intermediate 1b → H2O + NADP(+) + zymosterol intermediate 1c  (cytoplasm)
   Genes: ERG25 [A0A0A8L0K3_9SACH]

355. nucleoside diphosphate kinase (No1)
   ATP + dADP + 1.3323e-07 prot_A0A0A8L5X7 → ADP + dATP  (cytoplasm)
   Genes: YNK1 [A0A0A8L5X7_9SACH]

356. nucleoside diphosphate kinase (No1)
   ATP + dCDP + 1.3323e-07 prot_A0A0A8L5X7 → ADP + dCTP  (cytoplasm)
   Genes: YNK1 [A0A0A8L5X7_9SACH]

357. nucleoside diphosphate kinase (No1)
   ATP + dGDP + 1.3323e-07 prot_A0A0A8L5X7 → ADP + dGTP  (cytoplasm)
   Genes: YNK1 [A0A0A8L5X7_9SACH]

358. nucleoside diphosphate kinase (No1)
   ATP + dTDP + 2.0886e-05 prot_A0A0A8L5X7 → ADP + dTTP  (cytoplasm)
   Genes: YNK1 [A0A0A8L5X7_9SACH]

359. nucleoside diphosphate kinase (No1)
   ATP + GDP + 1.3323e-07 prot_A0A0A8L5X7 → ADP + GTP  (cytoplasm)
   Genes: YNK1 [A0A0A8L5X7_9SACH]

360. nucleoside diphosphate kinase (No1)
   ATP + IDP + 1.3323e-07 prot_A0A0A8L5X7 → ADP + ITP  (cytoplasm)
   Genes: YNK1 [A0A0A8L5X7_9SACH]

361. nucleoside-diphosphate kinase (ATP:UDP) (No1)
   ATP + UDP + 1.3323e-07 prot_A0A0A8L5X7 → ADP + UTP  (cytoplasm)
   Genes: YNK1 [A0A0A8L5X7_9SACH]

362. proline oxidase (NAD) (No1)
   FAD [mitochondrion] + L-proline [mitochondrion] + 0.00015319 prot_A0A0A8L527 [cytoplasm] → 1-pyrroline-5-carboxylate [mitochondrion] + FADH2 [mitochondrion]
   Genes: PUT1 [A0A0A8L527_9SACH]

363. pyrroline-5-carboxylate reductase (No1)
   1-pyrroline-5-carboxylate + 2 H+ + NADPH + 4.0026e-07 prot_A0A0A8L4I0 → L-proline + NADP(+)  (cytoplasm)
   Genes: PRO3 [A0A0A8L4I0_9SACH]

364. pyruvate dehydrogenase (No1)
   CoA [mitochondrion] + NAD [mitochondrion] + pyruvate [mitochondrion] + 3.9739e-06 prot_A0A0A8L4J6 [cytoplasm] + 3.9739e-06 prot_A0A0A8L6W0 [cytoplasm] + 3.9739e-06 prot_A0A0A8LA70 [cytoplasm] + 3.9739e-06 prot_A0A0A8LAE2 [cytoplasm] + 3.9739e-06 prot_A0A0A8LBQ6 [cytoplasm] → acetyl-CoA [mitochondrion] + CO2 [mitochondrion] + NADH [mitochondrion]
   Genes: PDB1 [A0A0A8LA70_9SACH] and PDA1 [A0A0A8LAE2_9SACH] and LPD1 [A0A0A8L4J6_9SACH] and PDX1 [A0A0A8L6W0_9SACH] and LAT1 [A0A0A8LBQ6_9SACH]

365. sulfate adenylyltransferase (No1)
   ATP + H+ + sulphate + 0.00018643 prot_A0A0A8L6D4 → 5'-adenylyl sulfate + diphosphate  (cytoplasm)
   Genes: MET3 [A0A0A8L6D4_9SACH]

366. tetrahydrofolate aminomethyltransferase (No1)
   5,10-methenyl-THF [mitochondrion] + H2O [mitochondrion] + 3.0899e-07 prot_A0A0A8L2H2 [cytoplasm] + 3.0899e-07 prot_A0A0A8L4J6 [cytoplasm] + 3.0899e-07 prot_A0A0A8L6L8 [cytoplasm] + 3.0899e-07 prot_A0A0A8L8C1 [cytoplasm] → 5-formyltetrahydrofolic acid [mitochondrion] + H+ [mitochondrion]
   Genes: GCV3 [A0A0A8L8C1_9SACH] and GCV1 [A0A0A8L2H2_9SACH] and LPD1 [A0A0A8L4J6_9SACH] and GCV2 [A0A0A8L6L8_9SACH]

367. malonyl-CoA-ACP transacylase, EC 2.3.1.39
   malonyl-CoA + ACP1 → carboxyacetyl-ACP + CoA  (mitochondrion)
   Genes: ACP1 [A0A0A8L5I2_9SACH] and MCT1 [A0A0A8L5T1_9SACH]

368. malonyl-CoA-ACP transacylase (reversible), EC 2.3.1.39
   carboxyacetyl-ACP + CoA → malonyl-CoA + ACP1  (mitochondrion)
   Genes: ACP1 [A0A0A8L5I2_9SACH] and MCT1 [A0A0A8L5T1_9SACH]

369. CAAX farnesyltransferase (No1)
   4-hydroxybenzoate + nonaprenyl diphosphate + 0.0023148 prot_A0A0A8L758 + 0.0023148 prot_A0A0A8L9S4 → diphosphate + 2 H+ + nonaprenyl 4-hydroxybenzoate  (cytoplasm)
   Genes: RAM1 [A0A0A8L9S4_9SACH] and RAM2 [A0A0A8L758_9SACH]

370. CAAX farnesyltransferase (reversible) (No1)
   diphosphate + 2 H+ + nonaprenyl 4-hydroxybenzoate + 0.0023148 prot_A0A0A8L758 + 0.0023148 prot_A0A0A8L9S4 → 4-hydroxybenzoate + nonaprenyl diphosphate  (cytoplasm)
   Genes: RAM1 [A0A0A8L9S4_9SACH] and RAM2 [A0A0A8L758_9SACH]

371. itaconate-CoA ligase (ADP-forming) (No1)
   ATP [mitochondrion] + CoA [mitochondrion] + itaconate [mitochondrion] + 4.7241e-06 prot_A0A0A8L7Q7 [cytoplasm] + 4.7241e-06 prot_A0A0A8LAN3 [cytoplasm] → ADP [mitochondrion] + itaconyl-CoA [mitochondrion] + phosphate [mitochondrion]
   Genes: LSC2 [A0A0A8LAN3_9SACH] and LSC1 [A0A0A8L7Q7_9SACH]

372. itaconate-CoA ligase (ADP-forming) (reversible) (No1)
   ADP [mitochondrion] + itaconyl-CoA [mitochondrion] + phosphate [mitochondrion] + 1.2626e-05 prot_A0A0A8L7Q7 [cytoplasm] + 1.2626e-05 prot_A0A0A8LAN3 [cytoplasm] → ATP [mitochondrion] + CoA [mitochondrion] + itaconate [mitochondrion]
   Genes: LSC2 [A0A0A8LAN3_9SACH] and LSC1 [A0A0A8L7Q7_9SACH]

373. nucleoside diphosphate kinase (No1)
   ATP + dIDP + 1.3323e-07 prot_A0A0A8L5X7 → ADP + dITP  (cytoplasm)
   Genes: YNK1 [A0A0A8L5X7_9SACH]

374. nucleoside diphosphate kinase (reversible) (No1)
   ADP + dITP + 2.0886e-05 prot_A0A0A8L5X7 → ATP + dIDP  (cytoplasm)
   Genes: YNK1 [A0A0A8L5X7_9SACH]

375. nucleoside diphosphate kinase (No1)
   ATP + dUDP + 1.3323e-07 prot_A0A0A8L5X7 → ADP + dUTP  (cytoplasm)
   Genes: YNK1 [A0A0A8L5X7_9SACH]

376. nucleoside diphosphate kinase (reversible) (No1)
   ADP + dUTP + 2.0886e-05 prot_A0A0A8L5X7 → ATP + dUDP  (cytoplasm)
   Genes: YNK1 [A0A0A8L5X7_9SACH]

Subsystem: Biosynthesis of antibiotics